Fatty acid degradation - Helicobacter pylori HUP-B14
KEGG pathway hcn00071
Organism: Helicobacter pylori HUP-B14 (Prokaryotes > Bacteria > Campylobacterota > Helicobacter)
The steps and any description are KEGG's general ones. This genome's genes are matched to them by orthology.
Class: Metabolism > Lipid metabolism

Reactions
- 3-Oxohexanoyl-CoA <=> Butanoyl-CoA + Acetyl-CoA. Acetyl-CoA + Butanoyl-CoA <=> CoA + 3-Oxohexanoyl-CoA (R01177, EC 2.3.1.9). Catalysed by acetyl-CoA C-acetyltransferase: HPB14_03240.
- Acetoacetyl-CoA <=> Acetyl-CoA. 2 Acetyl-CoA <=> CoA + Acetoacetyl-CoA (R00238, EC 2.3.1.9). Catalysed by acetyl-CoA C-acetyltransferase: HPB14_03240.
